Nicotinate and nicotinamide metabolism in an organism or community that the file does not name
Subsystem of SRR9274610.asm1 (Gibbons-Lab/2021_microbiome_course_data), a genome-scale metabolic model of an organism or community that the file does not name. It holds 3 reactions and 2 genes.
The model file names no subsystems; reactions are grouped by the subsystem or pathway that their identifiers have in BiGG, VMH, KEGG or MetaCyc, so a group may be only a fragment of its pathway.

1. L-aspartate oxidase (ASPO2), EC 1.4.1.21
   L-Aspartate + NAD+ => 2 H+ + Iminoaspartate + NADH  (cytosol)
   Genes: k141_23_48
   Rhea 42440, 42441; KEGG R07410; MetaNetX MNXR96089

2. L-aspartate oxidase (ASPO2y), EC 1.4.1.21
   L-Aspartate + NADP+ => 2 H+ + Iminoaspartate + NADPH  (cytosol)
   Genes: k141_23_48
   Rhea 42444, 42445; KEGG R07407; MetaNetX MNXR96090

3. NAPRTase (rev) (NAPRT), EC 2.4.2.11
   H+ + Nicotinate + 5-Phospho-alpha-D-ribose 1-diphosphate <=> Nicotinate D-ribonucleotide + Diphosphate  (cytosol)
   Genes: k141_41_25
   Rhea 13393, 13394; MetaNetX MNXR101910

Genes: k141_23_48, k141_41_25